Fatty Acid Degradation in an organism or community that the file does not name
Subsystem of D3R19 (sirno/niche_expansion_data), a genome-scale metabolic model of an organism or community that the file does not name. It holds 3 reactions and 4 genes.
The model file names no subsystems; reactions are grouped by the subsystem or pathway that their identifiers have in BiGG, VMH, KEGG or MetaCyc, so a group may be only a fragment of its pathway.

- Crotonoyl-CoA + H+ + NADH -> Butanoyl-CoA + NAD+ in the cytosol. Acyl-CoA dehydrogenase (butanoyl-CoA) (EC 1.3.99.2), encoded by SEED_fig_6666666_289145_peg_1418 or SEED_fig_6666666_289145_peg_404 or SEED_fig_6666666_289145_peg_435.
- H+ + Trans-Hex-2-enoyl-CoA + NADH -> Hexanoyl-CoA (n-C6:0CoA) + NAD+ in the cytosol. Acyl-CoA dehydrogenase (hexanoyl-CoA) (EC 1.3.1.44), encoded by SEED_fig_6666666_289145_peg_435.
- ATP + CoA + Tetradecanoate (n-C14:0) -> AMP + Diphosphate + Tetradecanoyl-CoA (n-C14:0CoA) in the cytosol. Fatty acid  CoA ligase  tetradecanoate, encoded by SEED_fig_6666666_289145_peg_1913.

Genes: SEED_fig_6666666_289145_peg_1418, SEED_fig_6666666_289145_peg_404, SEED_fig_6666666_289145_peg_435, SEED_fig_6666666_289145_peg_1913